Heme synthesis in Escherichia coli KTE190
Subsystem of AGORA2 Escherichia coli KTE190, a genome-scale metabolic model of Escherichia coli KTE190, version 2.01. It holds 9 reactions and 12 genes.

reaction | equation | compartment | EC | gene rule | PMID
Ferrochelatase, Cytosol | Fe2+ + Protoporphyrin => 2 proton + Protoheme | cytosol | - | A13Q_RS18990 | -
Heme O synthase | Farnesyl diphosphate + Water + Protoheme => Heme O + Diphosphate | cytosol | 2.5.1.- | A13Q_RS19220 | -
glutamate-1-semialdehyde aminotransferase | L-Glutamate 1-semialdehyde <=> 5-Amino-4-oxopentanoate | cytosol | 5.4.3.8 | A13Q_RS20510 | -
Porphobilinogen Synthase | 2 5-Amino-4-oxopentanoate => 2 Water + proton + Porphobilinogen | cytosol | 4.2.1.24 | A13Q_RS19500 or WP_000444015.1 | -
Hydroxymethylbilane Synthase | Water + 4 Porphobilinogen => Hydroxymethylbilane + 4 Ammonium | cytosol | 2.5.1.61, 4.3.1.8 | A13Q_RS01885 | -
Uroporphyrinogen-Iii Synthase | Hydroxymethylbilane => Water + Uroporphyrinogen III | cytosol | 4.2.1.75 | (A13Q_RS01890 or WP_000026054.1) or (A13Q_RS19655 or WP_001275859.1) | -
Uroporphyrinogen Decarboxylase (Uroporphyrinogen Iii) | 4 proton + Uroporphyrinogen III => 4 Carbon dioxide + Coproporphyrinogen III | cytosol | 4.1.1.37 | A13Q_RS00285 | -
Coproporphyrinogen Oxidase (O2 Required) | Coproporphyrinogen III + 2 proton + O2 => 2 Carbon dioxide + 2 Water + Protoporphyrinogen IX | cytosol | 1.3.3.3 | A13Q_RS09035 | -
uroporphyrinogen decarboxylase (uroporphyrinogen I) | UroporphyrinogenI + 4 proton => 4 Carbon dioxide + Coproporphyrinogen I | cytosol | 4.1.1.37 | A13Q_RS00285 | -